Transport, Mitochondrial in Campylobacter jejuni subsp. jejuni NCTC 11168 = ATCC 700819
Subsystem of Campylobacter_jejuni_subsp._jejuni_NCTC_11168_SEED_model (dengxiao01/model_contorl), a genome-scale metabolic model of Campylobacter jejuni subsp. jejuni NCTC 11168 = ATCC 700819. It holds 5 reactions and 3 genes.
The model file names no subsystems; reactions are grouped by the subsystem or pathway that their identifiers have in BiGG, VMH, KEGG or MetaCyc, so a group may be only a fragment of its pathway.

- PMF [cytoplasm] + phosphate [cytoplasm] → PMF [extracellular region] + phosphate [extracellular region]. mnxr102872c2c3, encoded by peg.1119. Rhea 29939, 29940; MetaNetX MNXR102872.
- PMF [extracellular region] + L-serine [extracellular region] ⇌ PMF [cytoplasm] + L-serine [cytoplasm]. mnxr104352c2c3, encoded by peg.1531. Rhea 28887, 28888; MetaNetX MNXR104352.
- PMF [extracellular region] + L-asparagine [extracellular region] ⇌ PMF [cytoplasm] + L-asparagine [cytoplasm]. mnxr192404c2c3, encoded by peg.77. MetaNetX MNXR192404.
- PMF [extracellular region] + L-aspartate [extracellular region] ⇌ PMF [cytoplasm] + L-aspartate [cytoplasm]. mnxr96106c2c3, encoded by peg.77. MetaNetX MNXR96106.
Boundary reactions, extracellular region, both ways: L-aspartate.